One subsystem of blankName (saracardoso/Metabolic_Models), a genome-scale metabolic model of Homo sapiens: 84 reactions and 69 genes.

1. MAR07274, EC 2.4.1.258
   dolichyl-phosphate-D-mannose + G00006 -> dolichyl-phosphate + G10595 + H+  (endoplasmic reticulum)
   Genes: ALG3

2. MAR07261, EC 2.4.1.256
   dolichyl-phosphate + H2O -> dolichol + Pi  (endoplasmic reticulum)
   Genes: ALG10 Closed in the default model.

3. Dolichol Diffusion, Human (Uterus), EC 3.6.1.43
   dolichol [endoplasmic reticulum] -> dolichol [cytosol] Closed in the default model.

4. MAR07263, EC 2.7.1.108
   CTP + dolichol -> CDP + dolichyl-phosphate + H+  (cytosol)
   Genes: DOLK Closed in the default model.

5. MAR07264, EC 2.7.8.15
   dolichyl-phosphate + UDP-N-acetylglucosamine -> N-acetyl-D-glucosaminyldiphosphodolichol + UMP  (cytosol)
   Genes: DPAGT1

6. MAR07265, EC 2.4.1.141
   N-acetyl-D-glucosaminyldiphosphodolichol + UDP-N-acetylglucosamine -> H+ + N,N-chitobiosyldiphosphodolichol + UDP  (cytosol)
   Genes: ALG13 or ALG14

7. MAR07266, EC 2.4.1.142
   GDP-mannose + N,N-chitobiosyldiphosphodolichol -> beta-D-mannosyldiacetylchitobiosyldiphosphodolichol + GDP + H+  (cytosol)
   Genes: ALG1

8. MAR07267, EC 2.4.1.132
   beta-D-mannosyldiacetylchitobiosyldiphosphodolichol + GDP-mannose -> alpha-D-mannosyl-beta-D-mannosyl-diacetylchitobiosyldiphosphodolichol + GDP + H+  (cytosol)
   Genes: ALG2

9. MAR07268, EC 2.4.1.257
   alpha-D-mannosyl-beta-D-mannosyl-diacetylchitobiosyldiphosphodolichol + GDP-mannose -> G00005 + GDP + H+  (cytosol)
   Genes: ALG2

10. MAR07269, EC 2.4.1.131
   G00005 + GDP-mannose -> G10526 + GDP + H+  (cytosol)
   Genes: ALG11

11. MAR07270, EC 2.4.1.131
   G10526 + GDP-mannose -> G00006 + GDP + H+  (cytosol)
   Genes: ALG11

12. MAR07271, EC 2.4.1.83
   dolichyl-phosphate + GDP-mannose -> dolichyl-phosphate-D-mannose + GDP  (cytosol)
   Genes: (DPM1 and DPM2 and DPM3) or ALG12

13. UDPglucose:Dolichyl-Phosphate Beta-D-Glucosyltransferase (Liver), EC 2.4.1.117
   dolichyl-phosphate + UDP-glucose -> UDP + dolichyl-D-glucosyl-phosphate  (cytosol)
   Genes: ALG5
   Evidence: PMID 8280060

14. Dolichyl Beta-D-Glucosyl Phosphate Flippase (Liver)
   dolichyl-D-glucosyl-phosphate [cytosol] -> dolichyl-D-glucosyl-phosphate [endoplasmic reticulum]
   Evidence: PMID 12137737

15. MAR07279, EC 2.4.1.267
   dolichyl-D-glucosyl-phosphate + G00007 -> dolichyl-phosphate + G10598 + H+  (endoplasmic reticulum)
   Genes: ALG6

16. MAR07278, EC 2.4.1.117
   dolichyl-phosphate + UDP-glucose -> dolichyl-D-glucosyl-phosphate + UDP  (endoplasmic reticulum)
   Genes: ALG5

17. MAR07280, EC 2.4.1.265
   dolichyl-D-glucosyl-phosphate + G10598 -> dolichyl-phosphate + G10599 + H+  (endoplasmic reticulum)
   Genes: ALG8

18. MAR07281, EC 2.4.1.256
   dolichyl-D-glucosyl-phosphate + G10599 -> (Glc)3 (GlcNAc)2 (Man)9 (PP-Dol)1 + dolichyl-phosphate + H+  (endoplasmic reticulum)
   Genes: ALG10 or ALG10B or ALG8

19. MAR07285, EC 2.4.99.18
   (Glc)3 (GlcNAc)2 (Man)9 (PP-Dol)1 + [protein]-L-asparagine -> (alpha-D-Glucosyl)3-(alpha-D-mannosyl)8-beta-D-mannosyl-diacetylchitobiosyl-L-asparagine (protein) + dolichyl-diphosphate + H+  (endoplasmic reticulum)
   Genes: (RPN2 and DAD1 and STT3A and RPN1 and DDOST) or (TUSC3 and RPN2 and DAD1 and STT3B and RPN1 and DDOST)

20. MAR07286, EC 3.2.1.106
   (alpha-D-Glucosyl)3-(alpha-D-mannosyl)8-beta-D-mannosyl-diacetylchitobiosyl-L-asparagine (protein) + H2O -> (alpha-D-Glucosyl)2-(alpha-D-mannosyl)8-beta-D-mannosyl-diacetylchitobiosyl-L-asparagine (protein) + glucose  (endoplasmic reticulum)
   Genes: MOGS

21. MAR07287, EC 3.2.1.84
   (alpha-D-Glucosyl)2-(alpha-D-mannosyl)8-beta-D-mannosyl-diacetylchitobiosyl-L-asparagine (protein) + H2O -> (alpha-D-Glucosyl)-(alpha-D-mannosyl)8-beta-D-mannosyl-diacetylchitobiosyl-L-asparagine (protein) + glucose  (endoplasmic reticulum)
   Genes: GANAB

22. MAR07288
   (alpha-D-Glucosyl)-(alpha-D-mannosyl)8-beta-D-mannosyl-diacetylchitobiosyl-L-asparagine (protein) + H2O -> glucosyl-(alpha-D-mannosyl)7-beta-D-mannosyl-diacetylchitobiosyl-L-asparagine, isoform C (protein) + mannose  (endoplasmic reticulum)

23. MAR07291, EC 3.2.1.113
   glucosyl-(alpha-D-mannosyl)7-beta-D-mannosyl-diacetylchitobiosyl-L-asparagine, isoform C (protein) + H2O -> glucosyl-(alpha-D-mannosyl)6-beta-D-mannosyl-diacetylchitobiosyl-L-asparagine (protein) + mannose  (endoplasmic reticulum)
   Genes: MAN1A1 or MAN1C1 or MAN1B1 or MAN1A2

24. MAR07289, EC 3.2.1.113
   (alpha-D-Glucosyl)-(alpha-D-mannosyl)8-beta-D-mannosyl-diacetylchitobiosyl-L-asparagine (protein) + H2O -> glucosyl-(alpha-D-mannosyl)7-beta-D-mannosyl-diacetylchitobiosyl-L-asparagine, isoform B (protein) + mannose  (endoplasmic reticulum)
   Genes: MAN1A1 or MAN1C1 or MAN1B1 or MAN1A2

25. MAR07292
   glucosyl-(alpha-D-mannosyl)7-beta-D-mannosyl-diacetylchitobiosyl-L-asparagine, isoform B (protein) + H2O -> glucosyl-(alpha-D-mannosyl)6-beta-D-mannosyl-diacetylchitobiosyl-L-asparagine (protein) + mannose  (endoplasmic reticulum) Closed in the default model.

26. MAR07290
   (alpha-D-Glucosyl)-(alpha-D-mannosyl)8-beta-D-mannosyl-diacetylchitobiosyl-L-asparagine (protein) + H2O -> (alpha-D-mannosyl)8-beta-D-mannosyl-diacetylchitobiosyl-L-asparagine (protein) + glucose  (endoplasmic reticulum)

27. MAR07293, EC 3.2.1.113
   (alpha-D-mannosyl)8-beta-D-mannosyl-diacetylchitobiosyl-L-asparagine (protein) + H2O -> (alpha-D-mannosyl)7-beta-D-mannosyl-diacetylchitobiosyl-L-asparagine, isoform B (protein) + mannose  (endoplasmic reticulum)
   Genes: MAN1A1 or MAN1C1 or MAN1B1 or MAN1A2

28. MAR08691
   dolichyl-diphosphate + H2O -> dolichyl-phosphate + H+ + Pi  (endoplasmic reticulum)
   Genes: DOLPP1

29. MAR08692
   dolichyl-D-glucosyl-phosphate + H2O -> dolichyl-phosphate + glucose + H+  (endoplasmic reticulum) Closed in the default model.

30. MAR07275, EC 2.4.1.259
   dolichyl-phosphate-D-mannose + G10595 -> dolichyl-phosphate + G10596 + H+  (endoplasmic reticulum)
   Genes: (DPM1 and DPM2 and DPM3) or ALG9

31. MAR07276, EC 2.4.1.260
   dolichyl-phosphate-D-mannose + G10596 -> dolichyl-phosphate + G10597 + H+  (endoplasmic reticulum)
   Genes: ALG12 or ALG3

32. MAR07277, EC 2.4.1.261
   dolichyl-phosphate-D-mannose + G10597 -> dolichyl-phosphate + G00007 + H+  (endoplasmic reticulum)
   Genes: ALG9

33. MAR07301
   (alpha-D-Glucosyl)3-(alpha-D-mannosyl)8-beta-D-mannosyl-diacetylchitobiosyl-L-asparagine (protein) + 4 H2O -> (alpha-D-mannosyl)7-beta-D-mannosyl-diacetylchitobiosyl-L-asparagine, isoform A (protein) + 3 glucose + mannose  (Golgi apparatus) Closed in the default model.

34. MAR07310, EC 3.2.1.113
   (alpha-D-mannosyl)7-beta-D-mannosyl-diacetylchitobiosyl-L-asparagine, isoform A (protein) + H2O -> (alpha-D-mannosyl)6-beta-D-mannosyl-diacetylchitobiosyl-L-asparagine (protein) (A) + mannose  (Golgi apparatus)
   Genes: MAN1A1 or MAN1C1 or MAN1B1 or MAN1A2

35. MAR07315, EC 3.2.1.113
   (alpha-D-mannosyl)6-beta-D-mannosyl-diacetylchitobiosyl-L-asparagine (protein) (A) + H2O -> (alpha-D-mannosyl)5-beta-D-mannosyl-diacetylchitobiosyl-L-asparagine (protein) (C) + mannose  (Golgi apparatus)
   Genes: MAN1A1 or MAN1C1 or MAN1B1 or MAN1A2

36. MAR07320, EC 3.2.1.113
   (alpha-D-mannosyl)5-beta-D-mannosyl-diacetylchitobiosyl-L-asparagine (protein) (C) + H2O -> (alpha-D-mannosyl)4-beta-D-mannosyl-diacetylchitobiosyl-L-asparagine (protein) + mannose  (Golgi apparatus)
   Genes: MAN1A1 or MAN1C1 or MAN1B1 or MAN1A2

37. MAR07323, EC 2.4.1.101
   (alpha-D-mannosyl)4-beta-D-mannosyl-diacetylchitobiosyl-L-asparagine (protein) + UDP-N-acetylglucosamine -> H+ + nm4masn + UDP  (Golgi apparatus)
   Genes: MGAT1

38. MAR07324, EC 3.2.1.114
   2 H2O + nm4masn -> 2 mannose + nm2masn  (Golgi apparatus)
   Genes: MAN2A1 or MAN2A2

39. MAR07325, EC 2.4.1.143
   nm2masn + UDP-N-acetylglucosamine -> H+ + n2m2masn + UDP  (Golgi apparatus)
   Genes: MGAT2

40. MAR07326, EC 2.4.1.144
   n2m2masn + UDP-N-acetylglucosamine -> H+ + n2m2nmasn + UDP  (Golgi apparatus)
   Genes: MGAT3

41. MAR07327, EC 2.4.1.145
   n2m2masn + UDP-N-acetylglucosamine -> G00020 + H+ + UDP  (Golgi apparatus)
   Genes: MGAT4A or MGAT4B or MGAT4C Closed in the default model.

42. MAR07328, EC 2.4.1.155
   G00020 + UDP-N-acetylglucosamine -> G00021 + H+ + UDP  (Golgi apparatus)
   Genes: MGAT5 Closed in the default model.

43. MAR07329, EC 2.4.1.201
   G00021 + UDP-N-acetylglucosamine -> G00022 + H+ + UDP  (Golgi apparatus)
   Genes: MGAT4C
   Evidence: PMID 10570912 Closed in the default model.

44. MAR07332, EC 2.4.1.68
   GDP-L-fucose + n2m2masn -> fn2m2masn + GDP + H+  (Golgi apparatus)
   Genes: FUT8

45. MAR07333, EC 2.4.1.38
   fn2m2masn + 2 UDP-galactose -> 2 H+ + l2fn2m2masn + 2 UDP  (Golgi apparatus)
   Genes: B4GALT1 or B4GALT2 or B4GALT5 or B4GALT3

46. MAR07334, EC 2.4.99.1
   2 CMP-N-acetylneuraminate + l2fn2m2masn -> 2 CMP + 2 H+ + PA6  (Golgi apparatus)
   Genes: ST6GAL1 or ST6GAL2

47. MAR08693, EC 2.4.1.145
   n2m2masn + UDP-N-acetylglucosamine -> H+ + n3m2masn + UDP  (Golgi apparatus)
   Genes: MGAT4A or MGAT4B or MGAT4C Closed in the default model.

48. MAR08694, EC 2.4.1.155
   n3m2masn + UDP-N-acetylglucosamine -> H+ + n4m2masn + UDP  (Golgi apparatus)
   Genes: MGAT5 Closed in the default model.

49. MAR08695
   n4m2masn + UDP-N-acetylglucosamine -> H+ + n5m2masn + UDP  (Golgi apparatus) Closed in the default model.

50. MAR07313, EC 3.2.1.113
   (alpha-D-mannosyl)7-beta-D-mannosyl-diacetylchitobiosyl-L-asparagine, isoform A (protein) + H2O -> (alpha-D-mannosyl)6-beta-D-mannosyl-diacetylchitobiosyl-L-asparagine (protein) (C) + mannose  (Golgi apparatus)
   Genes: MAN1A1 or MAN1C1 or MAN1B1 or MAN1A2

51. MAR07319, EC 3.2.1.113
   (alpha-D-mannosyl)6-beta-D-mannosyl-diacetylchitobiosyl-L-asparagine (protein) (C) + H2O -> (alpha-D-mannosyl)5-beta-D-mannosyl-diacetylchitobiosyl-L-asparagine (protein) (C) + mannose  (Golgi apparatus)
   Genes: MAN1A1 or MAN1C1 or MAN1B1 or MAN1A2

52. MAR07302
   (alpha-D-Glucosyl)2-(alpha-D-mannosyl)8-beta-D-mannosyl-diacetylchitobiosyl-L-asparagine (protein) + 3 H2O -> (alpha-D-mannosyl)7-beta-D-mannosyl-diacetylchitobiosyl-L-asparagine, isoform A (protein) + 2 glucose + mannose  (Golgi apparatus) Closed in the default model.

53. MAR07303
   (alpha-D-Glucosyl)-(alpha-D-mannosyl)8-beta-D-mannosyl-diacetylchitobiosyl-L-asparagine (protein) + 2 H2O -> (alpha-D-mannosyl)7-beta-D-mannosyl-diacetylchitobiosyl-L-asparagine, isoform A (protein) + glucose + mannose  (Golgi apparatus) Closed in the default model.

54. MAR07304
   glucosyl-(alpha-D-mannosyl)7-beta-D-mannosyl-diacetylchitobiosyl-L-asparagine, isoform C (protein) + 2 H2O -> (alpha-D-mannosyl)6-beta-D-mannosyl-diacetylchitobiosyl-L-asparagine (protein) (C) + glucose + mannose  (Golgi apparatus) Closed in the default model.

55. MAR07305
   glucosyl-(alpha-D-mannosyl)7-beta-D-mannosyl-diacetylchitobiosyl-L-asparagine, isoform B (protein) + 2 H2O -> (alpha-D-mannosyl)6-beta-D-mannosyl-diacetylchitobiosyl-L-asparagine (protein) (B2) + glucose + mannose  (Golgi apparatus)

56. MAR07317, EC 3.2.1.113
   (alpha-D-mannosyl)6-beta-D-mannosyl-diacetylchitobiosyl-L-asparagine (protein) (B2) + H2O -> (alpha-D-mannosyl)5-beta-D-mannosyl-diacetylchitobiosyl-L-asparagine (protein) (B1) + mannose  (Golgi apparatus)
   Genes: MAN1A1 or MAN1C1 or MAN1B1 or MAN1A2

57. MAR07321, EC 3.2.1.113
   (alpha-D-mannosyl)5-beta-D-mannosyl-diacetylchitobiosyl-L-asparagine (protein) (B1) + H2O -> (alpha-D-mannosyl)4-beta-D-mannosyl-diacetylchitobiosyl-L-asparagine (protein) + mannose  (Golgi apparatus)
   Genes: MAN1A1 or MAN1C1 or MAN1B1 or MAN1A2

58. MAR07318, EC 3.2.1.113
   (alpha-D-mannosyl)6-beta-D-mannosyl-diacetylchitobiosyl-L-asparagine (protein) (B2) + H2O -> (alpha-D-mannosyl)5-beta-D-mannosyl-diacetylchitobiosyl-L-asparagine (protein) (B2) + mannose  (Golgi apparatus)
   Genes: MAN1A1 or MAN1C1 or MAN1B1 or MAN1A2

59. MAR07322, EC 3.2.1.113
   (alpha-D-mannosyl)5-beta-D-mannosyl-diacetylchitobiosyl-L-asparagine (protein) (B2) + H2O -> (alpha-D-mannosyl)4-beta-D-mannosyl-diacetylchitobiosyl-L-asparagine (protein) + mannose  (Golgi apparatus)
   Genes: MAN1A1 or MAN1C1 or MAN1B1 or MAN1A2

60. MAR07306
   glucosyl-(alpha-D-mannosyl)6-beta-D-mannosyl-diacetylchitobiosyl-L-asparagine (protein) + 2 H2O -> (alpha-D-mannosyl)5-beta-D-mannosyl-diacetylchitobiosyl-L-asparagine (protein) (B1) + glucose + mannose  (Golgi apparatus)

61. MAR07308, EC 3.2.1.113
   (alpha-D-mannosyl)8-beta-D-mannosyl-diacetylchitobiosyl-L-asparagine (protein) + H2O -> (alpha-D-mannosyl)7-beta-D-mannosyl-diacetylchitobiosyl-L-asparagine, isoform A (protein) + mannose  (Golgi apparatus)
   Genes: MAN1A1 or MAN1C1 or MAN1B1 or MAN1A2

62. MAR07309, EC 3.2.1.113
   (alpha-D-mannosyl)8-beta-D-mannosyl-diacetylchitobiosyl-L-asparagine (protein) + H2O -> (alpha-D-mannosyl)7-beta-D-mannosyl-diacetylchitobiosyl-L-asparagine, isoform C (protein) + mannose  (Golgi apparatus)
   Genes: MAN1A1 or MAN1C1 or MAN1B1 or MAN1A2

63. MAR07314, EC 3.2.1.113
   (alpha-D-mannosyl)7-beta-D-mannosyl-diacetylchitobiosyl-L-asparagine, isoform C (protein) + H2O -> (alpha-D-mannosyl)6-beta-D-mannosyl-diacetylchitobiosyl-L-asparagine (protein) (C) + mannose  (Golgi apparatus)
   Genes: MAN1A1 or MAN1C1 or MAN1B1 or MAN1A2

64. MAR07311, EC 3.2.1.113
   (alpha-D-mannosyl)7-beta-D-mannosyl-diacetylchitobiosyl-L-asparagine, isoform B (protein) + H2O -> (alpha-D-mannosyl)6-beta-D-mannosyl-diacetylchitobiosyl-L-asparagine (protein) (B1) + mannose  (Golgi apparatus)
   Genes: MAN1A1 or MAN1C1 or MAN1B1 or MAN1A2

65. MAR07316, EC 3.2.1.113
   (alpha-D-mannosyl)6-beta-D-mannosyl-diacetylchitobiosyl-L-asparagine (protein) (B1) + H2O -> (alpha-D-mannosyl)5-beta-D-mannosyl-diacetylchitobiosyl-L-asparagine (protein) (B1) + mannose  (Golgi apparatus)
   Genes: MAN1A1 or MAN1C1 or MAN1B1 or MAN1A2

66. MAR07312, EC 3.2.1.113
   (alpha-D-mannosyl)7-beta-D-mannosyl-diacetylchitobiosyl-L-asparagine, isoform B (protein) + H2O -> (alpha-D-mannosyl)6-beta-D-mannosyl-diacetylchitobiosyl-L-asparagine (protein) (B2) + mannose  (Golgi apparatus)
   Genes: MAN1A1 or MAN1C1 or MAN1B1 or MAN1A2

67. MAR07580, EC 3.2.1.51
   H2O + PA6 -> 6-deoxy-L-galactose + de-Fuc form of PA6  (extracellular)
   Genes: FUCA2 or FUCA1 Closed in the default model.

68. MAR07582, EC 3.2.1.51
   H2O + PA6 -> 6-deoxy-L-galactose + de-Fuc form of PA6  (lysosome)
   Genes: FUCA2 or FUCA1 Closed in the default model.

69. MAR07574, EC 3.5.1.26
   de-Fuc form of PA6 + H2O -> [protein]-L-asparagine + de-Fuc form of PA6 (wo peptide linkage)  (lysosome)
   Genes: AGA

70. MAR07575, EC 3.2.1.96
   de-Fuc form of PA6 (wo peptide linkage) + H2O -> de-Fuc, GlcNAc removed PA6 (wo peptide linkage) + N-acetylglucosamine  (lysosome)
   Genes: ENGASE

71. MAR07576, EC 3.4.16.5, 3.2.1.18, 3.2.1.23
   de-Fuc, GlcNAc removed PA6 (wo peptide linkage) + 2 H2O -> l2n2m2mn + 2 N-acetylneuraminate  (lysosome)
   Genes: CTSA or NEU2 or NEU3 or GLB1 or NEU4 or NEU1

72. MAR07577, EC 3.1.6.4, 3.2.1.18, 3.2.1.23, 3.4.16.5
   2 H2O + l2n2m2mn -> 2 galactose + n2m2mn  (lysosome)
   Genes: CTSA and GALNS and GLB1 and NEU1

73. MAR07578, EC 3.2.1.52
   2 H2O + n2m2mn -> (alpha-D-mannosyl)2-beta-D-mannosyl-N-acetylglucosamine + 2 N-acetylglucosamine  (lysosome)
   Genes: HEXB or HEXD or HEXA

74. MAR07428, EC 3.2.1.24
   (alpha-D-mannosyl)2-beta-D-mannosyl-N-acetylglucosamine + 2 H2O -> beta-1,4-mannose-N-acetylglucosamine + 2 mannose  (lysosome)
   Genes: MAN2B2 or MAN2B1 or MAN2C1

75. MAR07429, EC 3.2.1.25
   beta-1,4-mannose-N-acetylglucosamine + H2O -> mannose + N-acetylglucosamine  (lysosome)
   Genes: MANBA

76. MAR07585, EC 3.5.1.26
   H2O + n2m2nmasn -> [protein]-L-asparagine + n2m2nm  (lysosome)
   Genes: AGA

77. MAR07586
   H2O + n2m2nm -> n2m2nmn + N-acetylglucosamine  (lysosome)
   Genes: ENGASE

78. MAR07587, EC 3.2.1.52
   3 H2O + n2m2nmn -> (alpha-D-mannosyl)2-beta-D-mannosyl-N-acetylglucosamine + 3 N-acetylglucosamine  (lysosome)
   Genes: HEXB or HEXD or HEXA

79. MAR01532, EC 2.5.1.10
   PPi + trans,trans,cis-geranyl-geranyl-pp <-> dimethylallyl-PP + farnesyl-PP  (cytosol)
   Genes: GGPS1 or FDPS
   Evidence: PMID 9741684, 9054372

80. Farnesyltranstransferase (Trans, Trans, Cis-Geranylgeranyl Diphosphate-Generating), EC 6.3.2.17
   farnesyl-PP + isopentenyl-pPP -> PPi + trans,trans,cis-geranyl-geranyl-pp  (cytosol)

81. MAR07254, EC 2.5.1.87
   16 isopentenyl-pPP + trans,trans,cis-geranyl-geranyl-pp -> dehydrodolichol-diphosphate + 16 PPi  (cytosol)
   Genes: DHDDS

82. MAR07258
   dehydrodolichol-diphosphate + H2O -> dehydrodolichol-phosphate + H+ + Pi  (cytosol)

83. MAR07259
   dehydrodolichol-phosphate + H2O -> dehydrodolichol + Pi  (cytosol)

84. MAR07260
   dehydrodolichol + H+ + NADPH -> dolichol + NADP+  (cytosol)

Genes: GGPS1, FDPS, DHDDS, ALG10, DOLK, DPAGT1, ALG13, ALG14, ALG1, ALG2, ALG11, DPM1, DPM2, DPM3, ALG12, ALG3, ALG9, ALG5, ALG6, ALG8, ALG10B, RPN2, DAD1, STT3A, RPN1, DDOST, TUSC3, STT3B, MOGS, GANAB, MAN1A1, MAN1C1, MAN1B1, MAN1A2, MGAT1, MAN2A1, MAN2A2, MGAT2, MGAT3, MGAT4A, MGAT4B, MGAT4C, MGAT5, FUT8, B4GALT1, B4GALT2, B4GALT5, B4GALT3, ST6GAL1, ST6GAL2, MAN2B2, MAN2B1, MAN2C1, MANBA, AGA, ENGASE, CTSA, NEU2, NEU3, GLB1, NEU4, NEU1, GALNS, HEXB, HEXD, HEXA, FUCA2, FUCA1, DOLPP1

Subsystem: N-glycan metabolism